One subsystem of AGORA2 Enterococcus faecium D344SRF, a genome-scale metabolic model of Enterococcus faecium D344SRF, version 2.01: 13 reactions and 15 genes.

- 2-Deoxy-5-hydroxymethylcytidine-5-diphosphate + ATP <-> 2-Deoxy-5-hydroxymethylcytidine-5-triphosphate + ADP in the cytosol. ATP:2-deoxy-5-hydroxymethylcytidine-5-diphosphate phosphotransferase, encoded by WP_002317955.1.
- dCMP + H2O + H+ -> dUMP + Ammonium in the cytosol. dCMP deaminase irreversible, encoded by EDAG_RS14640.
- dCTP + 2 H2O -> dUMP + Ammonium + Diphosphate in the cytosol. dCTP aminohydrolase (dUMP-forming), encoded by EDAG_RS10195 or WP_002298572.1.
- Deoxycytidine + H2O + H+ -> Deoxyuridine + Ammonium in the cytosol. Deoxycytidine Deaminase (EC 3.5.4.5), encoded by (EDAG_RS10195 or WP_002298572.1) or EDAG_RS10315.
- (S)-dihydroorotate + NAD+ -> H+ + NADH + Orotate in the cytosol. NAD dependent dihydoorotic acid dehydrogenase, encoded by 565665.3.1358_10.peg or 565665.3.1359_11.peg.
- 5,6-dihydrouracil + H2O -> N-carbamoyl-beta-alaninate + H+ in the cytosol. Dihydropyrimidinase (5, 6-Dihydrouracil) (EC 3.5.2.2), encoded by EDAG_RS09065.
- dUTP + H2O -> dUMP + H+ + Diphosphate in the cytosol. DUTP Diphosphatase (EC 3.6.1.-, 3.6.1.23, 3.6.1.9), encoded by EDAG_RS08195 or (EDAG_RS14675 or WP_002298973.1).
- 5,6-dihydrouracil + NAD+ -> H+ + NADH + uracil in the cytosol. 5, 6-Dihydrouracil:NAD+ Oxidoreductase (EC 1.3.1.1), encoded by E6A31_RS07455 or EDAG_RS12670.
- phosphate + Uridine <-> alpha-D-Ribose 1-phosphate + uracil in the cytosol. Pyrimidine-Nucleoside Phosphorylase (Uracil) (EC 2.4.2.2, 2.4.2.3), encoded by EDAG_RS10205 or WP_002298573.1.
- cytosine + alpha-D-Ribose 1-phosphate <-> Cytidine + phosphate in the cytosol. pyrimidine nucleoside phosphorylase cytosine (EC 2.4.2.2), encoded by WP_002298573.1 or EDAG_RS10205.
- Cytidine + H2O + H+ -> Ammonium + Uridine in the cytosol. Cytidine Deaminase (EC 3.5.4.5), encoded by (WP_002298572.1 or EDAG_RS10195) or EDAG_RS10315.
- H+ + NADH + Thymine -> 5,6-dihydrothymine + NAD+ in the cytosol. 5, 6-Dihydrothymine:NAD+ Oxidoreductase (EC 1.3.1.1), encoded by EDAG_RS12670 or E6A31_RS07455.
- 5,6-dihydrothymine + H2O -> 3-Ureidoisobutyrate + H+ in the cytosol. Dihydropyrimidinase (Dihydrothymine) (EC 3.5.2.2), encoded by EDAG_RS09065.

Subsystem: Pyrimidine catabolism